Exchange and demand reactions in Coprococcus eutactus CAG:665
Subsystem of 1263071.0 (lanl/friendlyNets), a genome-scale metabolic model of Coprococcus eutactus CAG:665. It holds 99 reactions.

Boundary reactions, extracellular space, both ways: Galactose; Pb; L-alanylglycine; ala-L-Thr-L; ala-L-glu-L; Salicin; L-Proline; Na+; Cd2+; Cbl; GLUM; D-Fructose; Glycerol-3-phosphate; L-Glutamate; H+; Ca2+; Cu2+; L-Leucine; D-Mannitol; Cys-Gly; NH3; hexanesulfonate; Maltose; K+; Nicotinamide ribonucleotide; Gly-Met; Phosphate; Zn2+; ala-L-asp-L; Sucrose; L-Isoleucine; Melibiose; ethanesulfonate; Dulcose; Taurine; Gly-Phe; Spermidine; PAN; N-Acetyl-D-glucosamine; Gly-Cys; Ursin; Putrescine; XAN; Gly-Gln; Amylotriose; Sorbitol; Vitamin B12r; D-Mannose; Fe2+; Isethionate; butanesulfonate; Formate; Gly-Tyr; fe3; Co2+; Hg2+; Ala-Leu; L-Cysteate; gly-asp-L; D-Glucose; MOPS; TRHL; Sulfoacetate; gly-pro-L; Mg; Sulfate; Maltohexaose; Gly-Leu; BIOT; Vitamin B12; gly-glu-L; L-Valine; methanesulfonate; Ala-Gln; Uracil; met-L-ala-L; gly-asn-L; Ala-His; Calomide; H2O; O2; CO2; Enterobactin; Fe-enterochlin.
Boundary reactions, cytosol, leaves the system: Biomass; glycogen(n-1); S-Adenosyl-4-methylthio-2-oxobutanoate.
Boundary reactions, extracellular space, enters the system: Thiamin; Mn2+; Deoxyadenosine; Folate; AMP; GSH; 8-Amino-7-oxononanoate; Heme; Dephospho-CoA; Cl-; 1,2-Diacyl-sn-glycerol dioctadecanoyl.
Boundary reactions, extracellular space, leaves the system: 7-8-Diaminononanoate.